Phosphatidylcholine Biosynthesis PC(18:0/18:3(9Z,12Z,15Z)) (SMP0063835, PW064843)

Organism: Arabidopsis thaliana
Category: Metabolite Pathway / Metabolic

Reactions
1. Hydrogen Ion + L-Serine => Ethanolamine + Carbon dioxide; catalysed by serine decarboxylase (EMB1075); EC 4.1.1.-
2. Ethanolamine + Adenosine triphosphate => Adenosine diphosphate + Hydrogen Ion + O-Phosphoethanolamine; catalysed by choline/ethanolamine kinase (CK1); EC 2.7.1.82
3. O-Phosphoethanolamine + S-Adenosylmethionine => S-Adenosylhomocysteine + Hydrogen Ion + N-methylethanolamine phosphate; catalysed by phosphoethanolamine N-methyltransferase 1 (XPL1); EC 2.1.1.103
4. N-methylethanolamine phosphate + S-Adenosylmethionine => S-Adenosylhomocysteine + Hydrogen Ion + N-dimethylethanolamine phosphate; catalysed by phosphoethanolamine N-methyltransferase 1 (XPL1); EC 2.1.1.103
5. N-dimethylethanolamine phosphate + S-Adenosylmethionine => S-Adenosylhomocysteine + Hydrogen Ion + Phosphorylcholine; catalysed by phosphoethanolamine N-methyltransferase 1 (XPL1)
6. Water + Phosphorylcholine => Choline + Pyrophosphate; catalysed by phosphoethanolamine/phosphocholine phosphatase (PEPC1); EC 3.1.3.75
7. Choline + Adenosine triphosphate => Adenosine diphosphate + Phosphorylcholine; catalysed by choline/ethanolamine kinase (CK1)
8. Cytidine triphosphate + Phosphorylcholine => CDP-Choline + Pyrophosphate; catalysed by choline-phosphate cytidylyltransferase 1 (CCT1); EC 2.7.7.15
9. Cytidine triphosphate + Hydrogen Ion + N-dimethylethanolamine phosphate => CDP-N-dimethylethanolamine + Pyrophosphate; catalysed by choline-phosphate cytidylyltransferase 1 (CCT1); EC 2.7.7.-
10. Cytidine triphosphate + Hydrogen Ion + N-methylethanolamine phosphate => CDP-N-methylethanolamine + Pyrophosphate; catalysed by choline-phosphate cytidylyltransferase 1 (CCT1); EC 2.7.7.57
11. Cytidine triphosphate + O-Phosphoethanolamine => CDP-Ethanolamine + Pyrophosphate; catalysed by ethanolamine-phosphate cytidylyltransferase (PECT1); EC 2.7.7.14
12. PS(18:0/18:3(9Z,12Z,15Z)) => PE(18:0/18:3(9Z,12Z,15Z)) + Carbon dioxide; catalysed by phosphatidylserine decarboxylase proenzyme 3 (PSD3)
13. Transport: PE(18:0/18:3(9Z,12Z,15Z)) [Endoplasmic Reticulum] => PE(18:0/18:3(9Z,12Z,15Z)) [Cytoplasm]
14. Water + PE(18:0/18:3(9Z,12Z,15Z)) => DG(18:0/18:3(9Z,12Z,15Z)/0:0) + O-Phosphoethanolamine; catalysed by non-specific phospholipase C4 (NPC4)
15. DG(18:0/18:3(9Z,12Z,15Z)/0:0) + CDP-Ethanolamine => Cytidine monophosphate + PE(18:0/18:3(9Z,12Z,15Z)); catalysed by choline/ethanolaminephosphotransferase 1 (AAPT1)
16. Water + PE(18:0/18:3(9Z,12Z,15Z)) => PA(18:0/18:3(9Z,12Z,15Z)) + Ethanolamine; catalysed by phospholipase D alpha (PLDALPHA1)
17. DG(18:0/18:3(9Z,12Z,15Z)/0:0) + CDP-N-dimethylethanolamine => Cytidine monophosphate + Hydrogen Ion + PE-NMe2(18:0/18:3(9Z,12Z,15Z)); catalysed by choline/ethanolaminephosphotransferase 1 (AAPT1); EC 2.7.8.-
18. Transport: PE-NMe2(18:0/18:3(9Z,12Z,15Z)) [Cytoplasm] => PE-NMe2(18:0/18:3(9Z,12Z,15Z)) [Endoplasmic Reticulum]
19. PE-NMe2(18:0/18:3(9Z,12Z,15Z)) + S-Adenosylmethionine => S-Adenosylhomocysteine + PC(18:0/18:3(9Z,12Z,15Z)); catalysed by phosphatidyl-N-methylethanolamine N-methyltransferase (PLMT)
20. Transport: PC(18:0/18:3(9Z,12Z,15Z)) [Endoplasmic Reticulum] => PC(18:0/18:3(9Z,12Z,15Z)) [Cytoplasm]
21. Water + PC(18:0/18:3(9Z,12Z,15Z)) => DG(18:0/18:3(9Z,12Z,15Z)/0:0) + Phosphorylcholine; catalysed by non-specific phospholipase C4 (NPC4)
22. DG(18:0/18:3(9Z,12Z,15Z)/0:0) + CDP-Choline => Cytidine monophosphate + Hydrogen Ion + PC(18:0/18:3(9Z,12Z,15Z)); catalysed by choline/ethanolaminephosphotransferase 1 (AAPT1); EC 2.7.8.2
23. Water + PC(18:0/18:3(9Z,12Z,15Z)) => PA(18:0/18:3(9Z,12Z,15Z)) + Hydrogen Ion + Choline; catalysed by phospholipase D alpha (PLDALPHA1)
24. DG(18:0/18:3(9Z,12Z,15Z)/0:0) + CDP-N-methylethanolamine => Cytidine monophosphate + Hydrogen Ion + PE-NMe(18:0/18:3(9Z,12Z,15Z)); catalysed by choline/ethanolaminephosphotransferase 1 (AAPT1); EC 2.7.8.-
25. Transport: PE-NMe(18:0/18:3(9Z,12Z,15Z)) [Cytoplasm] => PE-NMe(18:0/18:3(9Z,12Z,15Z)) [Endoplasmic Reticulum]
26. PE-NMe(18:0/18:3(9Z,12Z,15Z)) + S-Adenosylmethionine => S-Adenosylhomocysteine + PE-NMe2(18:0/18:3(9Z,12Z,15Z)); catalysed by phosphatidyl-N-methylethanolamine N-methyltransferase (PLMT)

Proteins
choline-phosphate cytidylyltransferase 1 (CCT1, Q9ZV56); choline/ethanolamine kinase (CK1, Q9M9H6); serine decarboxylase (EMB1075, Q9MA74); phosphoethanolamine/phosphocholine phosphatase (PEPC1, Q9FZ62); phosphoethanolamine N-methyltransferase 1 (XPL1, Q9FR44); phospholipase D alpha (PLDALPHA1, Q38882); phosphatidyl-N-methylethanolamine N-methyltransferase (PLMT, Q9SAH5); phosphatidylserine decarboxylase proenzyme 3 (PSD3, A4GNA8); non-specific phospholipase C4 (NPC4, Q9SRQ7); choline/ethanolaminephosphotransferase 1 (AAPT1, O82567); ethanolamine-phosphate cytidylyltransferase (PECT1, Q9ZVI9)

Metabolites
Adenosine diphosphate; Adenosine triphosphate; CDP-Choline; CDP-Ethanolamine; CDP-N-dimethylethanolamine; CDP-N-methylethanolamine; Carbon dioxide; Choline; Cytidine monophosphate; Cytidine triphosphate; DG(18:0/18:3(9Z,12Z,15Z)/0:0); Ethanolamine; Hydrogen Ion; L-Serine; N-dimethylethanolamine phosphate; N-methylethanolamine phosphate; O-Phosphoethanolamine; PA(18:0/18:3(9Z,12Z,15Z)); PC(18:0/18:3(9Z,12Z,15Z)); PE(18:0/18:3(9Z,12Z,15Z)); PE-NMe(18:0/18:3(9Z,12Z,15Z)); PE-NMe2(18:0/18:3(9Z,12Z,15Z)); PS(18:0/18:3(9Z,12Z,15Z)); Phosphorylcholine; Pyrophosphate; S-Adenosylhomocysteine; S-Adenosylmethionine; Water

Summary
Phosphatidylcholines (PC) are a class of phospholipids that incorporate a phosphocholine headgroup into a diacylglycerol backbone. They are the most abundant phospholipid in eukaryotic cell membranes and has both structural and signalling roles. In eukaryotes, there exist two phosphatidylcholine biosynthesis pathways: the Kennedy pathway and the methylation pathway. The Kennedy pathway begins with the direct phosphorylation of free choline into phosphocholine followed by conversion into CDP-choline and subsequently phosphatidylcholine. It is the major synthesis route in animals. The methylation pathway involves the 3 successive methylations of phosphoethanolamine to form phosphocholine which is then funnelled into the Kennedy pathway to make phosphatidylcholine. In plants, phosphatidylcholine biosynthesis is implemented using a mix between the two pathways. An alternative of the methylation pathway uses phosphatidylethanolamine as a starting compound, but no enzyme has been found in Arabidopsis to catalyze the first methylation to form phosphatidyl-N-methylethanolamine. Many enzymes involved in this pathway are localized to the cell membrane but are not drawn as such for clarity. Instead, they are indicated with a dark green colour and appear to be free floating in the cytosol. The first reaction of the Kennedy pathway involves the membrane-localized enzyme choline/ethanolamine kinase catalyzing the conversion of choline into phosphocholine. Second, choline-phosphate cytidylyltransferase catalyzes the conversion of phosphocholine to CDP-choline. Last, choline/ethanolaminephosphotransferase, localized to the cell membrane, catalyzes phosphatidylcholine biosynthesis from CDP-choline. It requires either magnesium or manganese ions as cofactors. Note that phosphatidylcholine can be converted to either phosphocholine by a non-specific phospholipase or converted to choline by phospholipase D. Phosphocholine can also be converted to choline via phosphoethanolamine/phosphocholine phosphatase. The methylation pathway begins with serine decarboxylase catalyzing the biosynthesis of ethanolamine from serine. It requires pyridoxal 5'-phosphate as a cofactor. Next, choline/ethanolamine kinase, localized to the cell membrane, catalyzes the conversion of ethanolamine to phosphoethanolamine. Phosphoethanolamine N-methyltransferase (PEAMT), located in the cytosol, then catalyzes three sequential N-methylation steps to convert phosphoethanolamine to phosphocholine. PEAMT uses S-adenosyl-L-methionine as a methyl donor. Phosphocholine then enters the Kennedy pathway. Alternatively, in a subpathway parallel to the Kennedy pathway, phosphoethanolamine can be converted into phosphatidylethanolamine. Phosphatidylethanolamine is also synthesized from phosphatidylserine in the endoplasmic reticulum by phosphatidylserine decarboxylase. Note that phosphatidylethanolamine can be converted to either phosphoethanolamine by a non-specific phospholipase or converted to ethanolamine by phospholipase D. The two methylated intermediates N-methylethanolamine phosphate and N-dimethylethanolamine phosphate can also undergo reactions parallel to the Kennedy pathway to form the methylated intermediates of phosphatidylethanolamine (otherwise catalyzed by phosphatidyl-N-methylethanolamine N-methyltransferase, localized to the endoplasmic reticulum membrane, to form phosphatidylcholine).

References
PMID 25966764, PMID 22024570, PMID 22791820, PMID 17189343, PMID 22303259, PMID 15147879, PMID 11461929, PMID 23995083